Synechocystis sp. PCC 6803_GCF_001318385.1.seed (wupeng1998/PEAR): Pentose phosphate pathway
Organism: Synechocystis sp. PCC 6803
10 reactions and 11 genes.
The model file names no subsystems; reactions are grouped by the subsystem or pathway that their identifiers have in BiGG, VMH, KEGG or MetaCyc, so a group may be only a fragment of its pathway.

reaction | equation | compartment | EC | gene rule | PMID
rxn03884_c0: 2-dehydro-3-deoxy-D-gluconate-6-phosphate D-glyceraldehyde-3-phosphate-lyase | 2-Keto-3-deoxy-6-phosphogluconate <-> Pyruvate + Glyceraldehyde3-phosphate | cytosol | 4.1.2.-, 4.1.2.14 | WP_020862025.1 | -
rxn01333_c0: sedoheptulose-7-phosphate:D-glyceraldehyde-3-phosphate glyceronetransferase | Glyceraldehyde3-phosphate + Sedoheptulose7-phosphate <-> D-fructose-6-phosphate + D-Erythrose4-phosphate | cytosol | 2.2.1.2 | WP_010871442.1 | -
rxn00784_c0: 2-deoxy-D-ribose-5-phosphate acetaldehyde-lyase (D-glyceraldehyde-3-phosphate-forming) | deoxyribose-5-phosphate <-> Acetaldehyde + Glyceraldehyde3-phosphate | cytosol | 4.1.2.4 | WP_010872293.1 | -
rxn01200_c0: Sedoheptulose-7-phosphate:D-glyceraldehyde-3-phosphate glycolaldehyde transferase | Glyceraldehyde3-phosphate + Sedoheptulose7-phosphate <-> ribose-5-phosphate + D-Xylulose5-phosphate | cytosol | 2.2.1.1 | WP_010871940.1 | -
rxn00777_c0: D-ribose-5-phosphate aldose-ketose-isomerase | ribose-5-phosphate <-> D-Ribulose5-phosphate | cytosol | 5.3.1.6 | WP_010873640.1 or WP_071822672.1 | -
rxn01116_c0: D-Ribulose-5-phosphate 3-epimerase | D-Ribulose5-phosphate <-> D-Xylulose5-phosphate | cytosol | 5.1.3.1 | WP_010872762.1 | -
rxn01187_c0: D-Xylulose 5-phosphate D-glyceraldehyde-3-phosphate-lyase (adding phosphate; acetyl-phosphate-forming) | Phosphate + D-Xylulose5-phosphate -> H2O + Glyceraldehyde3-phosphate + Acetylphosphate | cytosol | 4.1.2.22, 4.1.2.9 | WP_318025289.1 | -
rxn00770_c0: ATP:D-ribose-5-phosphate diphosphotransferase | ATP + ribose-5-phosphate <-> AMP + H+ + PRPP | cytosol | 2.7.6.1 | WP_010873832.1 | -
rxn01476_c0: 6-Phospho-D-glucono-1,5-lactone lactonohydrolase | H2O + 6-phospho-D-glucono-1-5-lactone -> H+ + 6-Phospho-D-gluconate | cytosol | 3.1.1.31 | WP_010874208.1 | -
rxn01115_c0: 6-Phospho-D-gluconate:NADP+ 2-oxidoreductase (decarboxylating) | NADP + 6-Phospho-D-gluconate -> NADPH + CO2 + D-Ribulose5-phosphate | cytosol | 1.1.1.351, 1.1.1.44 | WP_014407132.1 | -